Pathway: Metabolic pathways - Streptomyces changanensis (part 9 of 9)
KEGG pathway schg01100
Organism: Streptomyces changanensis (Prokaryotes > Bacteria > Actinomycetota > Streptomyces)
Derived from the reference map by orthology, which does not show that the pathway is active here.

Further reactions:
* Ethanol <=> Acetaldehyde. Ethanol + NADP+ <=> Acetaldehyde + NADPH + H+ (R00746, EC 1.1.1.2). Catalysed by alcohol dehydrogenase (NADP+): NRO40_18985.
* Ethanol <=> Acetaldehyde. Ethanol + NAD+ <=> Acetaldehyde + NADH + H+ (R00754, EC 1.1.1.1). Catalysed by S-(hydroxymethyl)glutathione dehydrogenase / alcohol dehydrogenase: NRO40_05345.
* Dolichyl phosphate D-mannose <=> GDP-mannose + Dolichyl phosphate. GDP-mannose + Dolichyl phosphate <=> GDP + Dolichyl phosphate D-mannose (R01009, EC 2.4.1.83). Catalysed by dolichol-phosphate mannosyltransferase: NRO40_03945, NRO40_09340.
* D-Ribose <=> D-Ribose 5-phosphate. ATP + D-Ribose <=> ADP + D-Ribose 5-phosphate (R01051, EC 2.7.1.15). Catalysed by ribokinase: NRO40_00305.
* O-Acetyl-L-homoserine <=> L-Homocysteine. O-Acetyl-L-homoserine + Hydrogen sulfide <=> L-Homocysteine + Acetate (R01287, EC 2.5.1.49). Catalysed by O-acetylhomoserine (thiol)-lyase: NRO40_00590.
* 5-Methylcytosine <=> Thymine. 5-Methylcytosine + H2O <=> Thymine + Ammonia (R01411, EC 3.5.4.1). Catalysed by cytosine/creatinine deaminase: NRO40_17770.
* 1,4-beta-D-Xylan <=> D-Xylose. D-Xylose + 1,4-beta-D-Xylan <=> 1,4-beta-D-Xylan + H2O (R01433, EC 3.2.1.37). Catalysed by xylan 1,4-beta-xylosidase: NRO40_03100.
* D-Xylose <=> D-Xylulose (R01432, EC 5.3.1.5). Catalysed by xylose isomerase: xylA.
* Cob(I)alamin <=> Cobamide coenzyme. ATP + Cob(I)alamin <=> Triphosphate + Cobamide coenzyme (R01492, EC 2.5.1.17). Catalysed by cob(I)alamin adenosyltransferase: NRO40_20725; cob(I)alamin adenosyltransferase: cobO.
* Deoxycytidine <=> dCMP. dCMP + H2O <=> Deoxycytidine + Orthophosphate (R01664, EC 3.1.3.5). Catalysed by 5'-nucleotidase: NRO40_13820; 5'-nucleotidase: NRO40_10640.
* Pyridoxal <=> Pyridoxamine. Pyridoxamine + H2O + Oxygen <=> Pyridoxal + Ammonia + Hydrogen peroxide (R01710, EC 1.4.3.5). Catalysed by pyridoxamine 5'-phosphate oxidase: NRO40_12915, pdxH.
* Pyridoxal <=> Pyridoxine. Pyridoxine + Oxygen <=> Pyridoxal + Hydrogen peroxide (R01711, EC 1.4.3.5). Catalysed by pyridoxamine 5'-phosphate oxidase: NRO40_12915, pdxH.
* (R)-S-Lactoylglutathione <=> (R)-Lactate. (R)-S-Lactoylglutathione + H2O <=> Glutathione + (R)-Lactate (R01736, EC 3.1.2.6). Catalysed by hydroxyacylglutathione hydrolase: NRO40_04355.
* O-Acetyl-L-homoserine <=> L-Homocysteine. O-Acetyl-L-homoserine + Thiosulfate + Thioredoxin + H+ <=> L-Homocysteine + Sulfite + Thioredoxin disulfide + Acetate (R02026). Catalysed by cystathionine gamma-synthase: NRO40_19020; O-acetylhomoserine (thiol)-lyase: NRO40_00590.
* Imidazole-4-acetaldehyde <=> Imidazole-4-acetate. Imidazole-4-acetaldehyde + NAD+ + H2O <=> Imidazole-4-acetate + NADH + H+ (R04065, EC 1.2.1.3). Catalysed by aldehyde dehydrogenase (NAD+): NRO40_05350, NRO40_16695, NRO40_18830.
* N-Methylhistamine <=> Methylimidazole acetaldehyde. N-Methylhistamine + H2O + Oxygen <=> Methylimidazole acetaldehyde + Ammonia + Hydrogen peroxide (R04674, EC 1.4.3.4). Catalysed by monoamine oxidase: NRO40_02565.
* Mannitol <=> D-Mannitol 1-phosphate. D-Mannitol 1-phosphate + H2O <=> Mannitol + Orthophosphate (R02167, EC 3.1.3.22). Catalysed by mannitol-1-/sugar-/sorbitol-6-phosphatase: NRO40_08080.
* Nicotinamide-beta-riboside <=> Nicotinamide. Nicotinamide-beta-riboside + Orthophosphate <=> Nicotinamide + alpha-D-Ribose 1-phosphate (R02294, EC 2.4.2.1). Catalysed by purine-nucleoside phosphorylase: NRO40_18875.
* Nicotinamide-beta-riboside <=> Nicotinamide D-ribonucleotide. Nicotinamide D-ribonucleotide + H2O <=> Nicotinamide-beta-riboside + Orthophosphate (R02323, EC 3.1.3.5). Catalysed by 5'-nucleotidase: NRO40_13820; 5'-nucleotidase: NRO40_10640.
* Nicotinamide D-ribonucleotide <=> NAD+. NAD+ + H2O <=> AMP + Nicotinamide D-ribonucleotide (R00103, EC 3.6.1.22). Catalysed by NAD+ diphosphatase: nudC.
* Nicotinamide D-ribonucleotide <=> NAD+. ATP + Nicotinamide D-ribonucleotide <=> Diphosphate + NAD+ (R00137, EC 2.7.7.18). Catalysed by nicotinate-nucleotide adenylyltransferase: nadD.
* L-Rhamnose <=> L-Rhamnulose (R02437, EC 5.3.1.14). Catalysed by L-rhamnose isomerase / sugar isomerase: rhaI (NRO40_02635).
* L-Rhamnulose <=> L-Rhamnulose 1-phosphate. ATP + L-Rhamnulose <=> ADP + L-Rhamnulose 1-phosphate (R03014, EC 2.7.1.5). Catalysed by rhamnulokinase: NRO40_02645.
* Deoxycytidine <=> Deoxyuridine. Deoxycytidine + H2O <=> Deoxyuridine + Ammonia (R02485, EC 3.5.4.5). Catalysed by cytidine deaminase: NRO40_18730.
* Deoxyuridine <=> dUMP. ATP + Deoxyuridine <=> ADP + dUMP (R02099, EC 2.7.1.21). Catalysed by thymidine kinase: NRO40_22645.
* Deoxyuridine <=> dUMP. dUMP + H2O <=> Deoxyuridine + Orthophosphate (R02102, EC 3.1.3.5). Catalysed by 5'-nucleotidase: NRO40_13820; 5'-nucleotidase: NRO40_10640.
* Deoxyuridine <=> Uracil. Deoxyuridine + Orthophosphate <=> Uracil + 2-Deoxy-D-ribose 1-phosphate (R02484, EC 2.4.2.4, 2.4.2.1). Catalysed by thymidine phosphorylase: NRO40_18735; purine-nucleoside phosphorylase: NRO40_18875.
* beta-D-Fructose 6-phosphate <=> alpha-D-Glucose 6-phosphate. alpha-D-Glucose 6-phosphate <=> beta-D-Fructose 6-phosphate (R02740, EC 5.3.1.9). Catalysed by glucose-6-phosphate isomerase: pgi.
* 2-Deoxy-D-ribose 5-phosphate <=> D-Glyceraldehyde 3-phosphate. 2-Deoxy-D-ribose 5-phosphate <=> D-Glyceraldehyde 3-phosphate + Acetaldehyde (R01066, EC 4.1.2.4). Catalysed by deoxyribose-phosphate aldolase: deoC (NRO40_18835).
* 2-Deoxy-D-ribose 5-phosphate <=> Deoxyribose. 2-Deoxy-D-ribose 5-phosphate + ADP <=> Deoxyribose + ATP (R02750, EC 2.7.1.15). Catalysed by ribokinase: NRO40_00305.
* 3-Oxoacyl-[acyl-carrier protein] <=> (3R)-3-Hydroxyacyl-[acyl-carrier protein]. (3R)-3-Hydroxyacyl-[acyl-carrier protein] + NADP+ <=> 3-Oxoacyl-[acyl-carrier protein] + NADPH + H+ (R02767, EC 1.1.1.100). Catalysed by 3-oxoacyl-[acyl-carrier protein] reductase: NRO40_00980, fabG, NRO40_05970, NRO40_12870.
* UDP-N-acetylmuramoyl-L-alanine <=> UDP-N-acetylmuramoyl-L-alanyl-D-glutamate. ATP + UDP-N-acetylmuramoyl-L-alanine + D-Glutamate <=> ADP + Orthophosphate + UDP-N-acetylmuramoyl-L-alanyl-D-glutamate (R02783, EC 6.3.2.9). Catalysed by UDP-N-acetylmuramoylalanine--D-glutamate ligase: murD (NRO40_07050).
* UDP-N-acetylmuramoyl-L-alanyl-gamma-D-glutamyl-L-lysine <=> UDPMurNAc(oyl-L-Ala-D-gamma-Glu-L-Lys-D-Ala-D-Ala). ATP + UDP-N-acetylmuramoyl-L-alanyl-gamma-D-glutamyl-L-lysine + D-Alanyl-D-alanine <=> ADP + Orthophosphate + UDPMurNAc(oyl-L-Ala-D-gamma-Glu-L-Lys-D-Ala-D-Ala) (R04573, EC 6.3.2.10). Catalysed by UDP-N-acetylmuramoyl-tripeptide--D-alanyl-D-alanine ligase: murF.
* UDPMurNAc(oyl-L-Ala-D-gamma-Glu-L-Lys-D-Ala-D-Ala) <=> MurAc(oyl-L-Ala-D-gamma-Glu-L-Lys-D-Ala-D-Ala)-diphospho-undecaprenol. UDPMurNAc(oyl-L-Ala-D-gamma-Glu-L-Lys-D-Ala-D-Ala) + di-trans,poly-cis-Undecaprenyl phosphate <=> UMP + MurAc(oyl-L-Ala-D-gamma-Glu-L-Lys-D-Ala-D-Ala)-diphospho-undecaprenol (R05629, EC 2.7.8.13). Catalysed by phospho-N-acetylmuramoyl-pentapeptide-transferase: mraY.
* MurAc(oyl-L-Ala-D-gamma-Glu-L-Lys-D-Ala-D-Ala)-diphospho-undecaprenol <=> Undecaprenyl-diphospho-N-acetylmuramoyl-(N-acetylglucosamine)-L-alanyl-gamma-D-glutamyl-L-lysyl-D-alanyl-D-alanine. MurAc(oyl-L-Ala-D-gamma-Glu-L-Lys-D-Ala-D-Ala)-diphospho-undecaprenol + UDP-N-acetyl-alpha-D-glucosamine <=> Undecaprenyl-diphospho-N-acetylmuramoyl-(N-acetylglucosamine)-L-alanyl-gamma-D-glutamyl-L-lysyl-D-alanyl-D-alanine + UDP (R05662, EC 2.4.1.227). Catalysed by UDP-N-acetylglucosamine--N-acetylmuramyl-(pentapeptide) pyrophosphoryl-undecaprenol N-acetylglucosamine transferase: murG.
* Undecaprenyl-diphospho-N-acetylmuramoyl-(N-acetylglucosamine)-L-alanyl-gamma-D-glutamyl-L-lysyl-D-alanyl-D-alanine <=> Undecaprenyl-diphospho-N-acetylmuramoyl-(N-acetylglucosamine)-L-alanyl-D-isoglutaminyl-L-lysyl-D-alanyl-D-alanine. ATP + Undecaprenyl-diphospho-N-acetylmuramoyl-(N-acetylglucosamine)-L-alanyl-gamma-D-glutamyl-L-lysyl-D-alanyl-D-alanine + Ammonia <=> ADP + Orthophosphate + Undecaprenyl-diphospho-N-acetylmuramoyl-(N-acetylglucosamine)-L-alanyl-D-isoglutaminyl-L-lysyl-D-alanyl-D-alanine (R05030, EC 6.3.5.13). Catalysed by lipid II isoglutaminyl synthase (glutamine-hydrolysing): NRO40_03250; lipid II isoglutaminyl synthase (glutamine-hydrolysing): NRO40_03245.
* XTP <=> Xanthosine 5'-phosphate. XTP + H2O <=> Xanthosine 5'-phosphate + Diphosphate (R02720, EC 3.6.1.66). Catalysed by XTP/dITP diphosphohydrolase: rdgB.
* 5-Hydroxyindoleacetaldehyde <=> Serotonin. Serotonin + H2O + Oxygen <=> 5-Hydroxyindoleacetaldehyde + Ammonia + Hydrogen peroxide (R02908, EC 1.4.3.4). Catalysed by monoamine oxidase: NRO40_02565.
* Pantetheine <=> Pantetheine 4'-phosphate. ATP + Pantetheine <=> ADP + Pantetheine 4'-phosphate (R02971, EC 2.7.1.33). Catalysed by type I pantothenate kinase: coaA; type III pantothenate kinase: NRO40_16880.
* UDP-N-acetylmuramoyl-L-alanine <=> UDP-N-acetylmuramate. ATP + UDP-N-acetylmuramate + L-Alanine <=> ADP + Orthophosphate + UDP-N-acetylmuramoyl-L-alanine (R03193, EC 6.3.2.8). Catalysed by UDP-N-acetylmuramate--alanine ligase: murC (NRO40_23625).
* O-Acetyl-L-homoserine <=> L-Cystathionine. O-Acetyl-L-homoserine + L-Cysteine <=> L-Cystathionine + Acetate (R03217, EC 2.5.1.48). Catalysed by cystathionine gamma-synthase: NRO40_19020.
* 4-Trimethylammoniobutanal <=> 4-Trimethylammoniobutanoate. 4-Trimethylammoniobutanal + NAD+ + H2O <=> 4-Trimethylammoniobutanoate + NADH + H+ (R03283, EC 1.2.1.3). Catalysed by aldehyde dehydrogenase (NAD+): NRO40_05350, NRO40_16695, NRO40_18830.
* 2-Carboxy-2,5-dihydro-5-oxofuran-2-acetate <=> 2-Oxo-2,3-dihydrofuran-5-acetate. 2-Carboxy-2,5-dihydro-5-oxofuran-2-acetate <=> 2-Oxo-2,3-dihydrofuran-5-acetate + CO2 (R03470, EC 4.1.1.44). Catalysed by 3-oxoadipate enol-lactonase / 4-carboxymuconolactone decarboxylase: pcaC.
* 2',3'-Cyclic AMP <=> 3'-AMP. 2',3'-Cyclic AMP + H2O <=> 3'-AMP (R03537, EC 3.1.4.16). Catalysed by 2',3'-cyclic-nucleotide 2'-phosphodiesterase / 3'-nucleotidase: NRO40_06725.
* 3'-AMP <=> Adenosine. 3'-AMP + H2O <=> Adenosine + Orthophosphate (R01562, EC 3.1.3.6). Catalysed by 2',3'-cyclic-nucleotide 2'-phosphodiesterase / 3'-nucleotidase: NRO40_06725.
* 2',3'-Cyclic UMP <=> 3'-UMP. 2',3'-Cyclic UMP + H2O <=> 3'-UMP (R03538, EC 3.1.4.16). Catalysed by 2',3'-cyclic-nucleotide 2'-phosphodiesterase / 3'-nucleotidase: NRO40_06725.
* 3'-UMP <=> Uridine. 3'-UMP + H2O <=> Uridine + Orthophosphate (R01877, EC 3.1.3.6). Catalysed by 2',3'-cyclic-nucleotide 2'-phosphodiesterase / 3'-nucleotidase: NRO40_06725.
* Carbamate <=> Carbamoyl phosphate. ATP + Carbamate <=> ADP + Carbamoyl phosphate (R01395, EC 6.3.5.5). Catalysed by carbamoyl-phosphate synthase large subunit: carB; carbamoyl-phosphate synthase small subunit: carA.
* D-Allose 6-phosphate <=> D-Allulose 6-phosphate (R09030, EC 5.3.1.6). Catalysed by ribose 5-phosphate isomerase B: NRO40_09530.
* L-Selenocysteine <=> L-Alanine + Hydrogen selenide. L-Selenocysteine + Reduced acceptor <=> Hydrogen selenide + L-Alanine + Acceptor (R03599, EC 4.4.1.16). Catalysed by cysteine desulfurase / selenocysteine lyase: NRO40_06345.
* 5,6-Dihydroxyindole <=> Indole-5,6-quinone. 2 5,6-Dihydroxyindole + Oxygen <=> 2 Indole-5,6-quinone + 2 H2O (R04884, EC 1.14.18.1). Catalysed by tyrosinase: NRO40_16485.
* Aminoacetone <=> Methylglyoxal. Aminoacetone + H2O + Oxygen <=> Methylglyoxal + Ammonia + Hydrogen peroxide (R02529, EC 1.4.3.4). Catalysed by monoamine oxidase: NRO40_02565.
* Phylloquinone <=> Phylloquinol. Phylloquinone + NADH + H+ <=> Phylloquinol + NAD+ (R03816, EC 1.6.5.2). Catalysed by NAD(P)H dehydrogenase (quinone): NRO40_28235; NAD(P)H dehydrogenase (quinone): NRO40_21620; NAD(P)H dehydrogenase (quinone): NRO40_15570, NRO40_16630, NRO40_25865.
* Glutaminyl-tRNA <=> L-Glutamyl-tRNA(Gln). Glutaminyl-tRNA + L-Glutamate + Orthophosphate + ADP <=> L-Glutamyl-tRNA(Gln) + L-Glutamine + ATP + H2O (R03905, EC 6.3.5.7). Catalysed by aspartyl-tRNA(Asn)/glutamyl-tRNA(Gln) amidotransferase subunit A: gatA (NRO40_21225); aspartyl-tRNA(Asn)/glutamyl-tRNA(Gln) amidotransferase subunit B: gatB (NRO40_21235); aspartyl-tRNA(Asn)/glutamyl-tRNA(Gln) amidotransferase subunit C: gatC (NRO40_21220).
* 2',3'-Cyclic CMP <=> 3'-CMP. 2',3'-Cyclic CMP + H2O <=> 3'-CMP (R03929, EC 3.1.4.16). Catalysed by 2',3'-cyclic-nucleotide 2'-phosphodiesterase / 3'-nucleotidase: NRO40_06725.
* 3'-CMP <=> Cytidine. 3'-CMP + H2O <=> Cytidine + Orthophosphate (R02370, EC 3.1.3.6). Catalysed by 2',3'-cyclic-nucleotide 2'-phosphodiesterase / 3'-nucleotidase: NRO40_06725.
* 3-Hydroxyisovaleryl-CoA <=> 3-Methylcrotonyl-CoA. 3-Hydroxyisovaleryl-CoA <=> 3-Methylcrotonyl-CoA + H2O (R04137, EC 4.2.1.17). Catalysed by enoyl-CoA hydratase: NRO40_21060; 3-hydroxyacyl-CoA dehydrogenase / enoyl-CoA hydratase / 3-hydroxybutyryl-CoA epimerase: NRO40_25250.
* Globoside <=> alpha-D-Galactosyl-(1->4)-beta-D-galactosyl-(1->4)-beta-D-glucosyl-(1<->1)-ceramide. alpha-D-Galactosyl-(1->4)-beta-D-galactosyl-(1->4)-beta-D-glucosyl-(1<->1)-ceramide + N-Acetyl-D-galactosamine <=> Globoside + H2O (R04184, EC 3.2.1.52). Catalysed by hexosaminidase: NRO40_10995, NRO40_18635, NRO40_27295.
* (2S,3S)-3-Hydroxy-2-methylbutanoyl-CoA <=> 2-Methylacetoacetyl-CoA. (2S,3S)-3-Hydroxy-2-methylbutanoyl-CoA + NAD+ <=> 2-Methylacetoacetyl-CoA + NADH + H+ (R04203, EC 1.1.1.35). Catalysed by 3-hydroxyacyl-CoA dehydrogenase / enoyl-CoA hydratase / 3-hydroxybutyryl-CoA epimerase: NRO40_25250.
* (2S,3S)-3-Hydroxy-2-methylbutanoyl-CoA <=> 2-Methylbut-2-enoyl-CoA. (2S,3S)-3-Hydroxy-2-methylbutanoyl-CoA <=> 2-Methylbut-2-enoyl-CoA + H2O (R04204, EC 4.2.1.17). Catalysed by enoyl-CoA hydratase: NRO40_21060; 3-hydroxyacyl-CoA dehydrogenase / enoyl-CoA hydratase / 3-hydroxybutyryl-CoA epimerase: NRO40_25250.
* 2-Methylbut-2-enoyl-CoA <=> (S)-2-Methylbutanoyl-CoA. (S)-2-Methylbutanoyl-CoA + Acceptor <=> 2-Methylbut-2-enoyl-CoA + Reduced acceptor (R03172, EC 1.3.8.5, 1.3.8.7). Catalysed by acyl-CoA dehydrogenase: NRO40_05280, NRO40_28480; short-chain 2-methylacyl-CoA dehydrogenase: NRO40_10245.
* N-Acetyl-D-galactosaminyl-(N-acetylneuraminyl)-D-galactosyl-D-glucosylceramide <=> GM3. N-Acetyl-D-galactosaminyl-(N-acetylneuraminyl)-D-galactosyl-D-glucosylceramide + H2O <=> GM3 + N-Acetyl-D-galactosamine (R04586, EC 3.2.1.52). Catalysed by hexosaminidase: NRO40_10995, NRO40_18635, NRO40_27295.
* Phenylpropanoate <=> cis-3-(Carboxy-ethyl)-3,5-cyclo-hexadiene-1,2-diol. Phenylpropanoate + Oxygen + NADH + H+ <=> cis-3-(Carboxy-ethyl)-3,5-cyclo-hexadiene-1,2-diol + NAD+ (R06782, EC 1.14.12.19). Catalysed by 3-phenylpropionate/trans-cinnamate dioxygenase ferredoxin reductase component: NRO40_07165, NRO40_08900; 3-phenylpropionate/trans-cinnamate dioxygenase ferredoxin component: NRO40_06355.
* 5-Hydroxyindoleacetaldehyde <=> 5-Hydroxyindoleacetate. 5-Hydroxyindoleacetaldehyde + NAD+ + H2O <=> 5-Hydroxyindoleacetate + H+ + NADH (R04903, EC 1.2.1.3). Catalysed by aldehyde dehydrogenase (NAD+): NRO40_05350, NRO40_16695, NRO40_18830.
* 5-Hydroxykynurenamine <=> 4,6-Dihydroxyquinoline. 5-Hydroxykynurenamine + H2O + Oxygen <=> 4,6-Dihydroxyquinoline + Ammonia + Hydrogen peroxide + H2O (R04908, EC 1.4.3.4). Catalysed by monoamine oxidase: NRO40_02565.
* Se-Methyl-L-selenocysteine <=> Methaneselenol. Se-Methyl-L-selenocysteine + H2O <=> Pyruvate + Ammonia + Methaneselenol (R09366, EC 4.4.1.1). Catalysed by cystathionine gamma-lyase: NRO40_15100.
* L-Selenocysteine <=> L-Selenocystathionine. O-Phosphorylhomoserine + L-Selenocysteine <=> L-Selenocystathionine + Orthophosphate (R04944, EC 2.5.1.48). Catalysed by cystathionine gamma-synthase: NRO40_19020.
* L-Selenocystathionine <=> Selenohomocysteine. L-Selenocystathionine + H2O <=> Selenohomocysteine + Ammonia + Pyruvate (R04941, EC 4.4.1.13). Catalysed by cysteine-S-conjugate beta-lyase: NRO40_15970.
* Selenohomocysteine <=> L-Selenomethionine. Selenohomocysteine + 5-Methyltetrahydropteroyltri-L-glutamate <=> L-Selenomethionine + Tetrahydropteroyltri-L-glutamate (R09365, EC 2.1.1.13). Catalysed by 5-methyltetrahydrofolate--homocysteine methyltransferase: metH.
* L-Selenomethionine <=> Methaneselenol. L-Selenomethionine + H2O <=> Methaneselenol + Ammonia + 2-Oxobutanoate (R04770, EC 4.4.1.1). Catalysed by cystathionine gamma-lyase: NRO40_15100.
* L-Selenomethionine <=> Selenomethionyl-tRNA(Met). ATP + L-Selenomethionine + tRNA(Met) <=> AMP + Diphosphate + Selenomethionyl-tRNA(Met) (R04773, EC 6.1.1.10). Catalysed by methionyl-tRNA synthetase: metG (NRO40_14380).
* L-Selenocysteine <=> L-Selenocystathionine. O-Succinyl-L-homoserine + L-Selenocysteine <=> L-Selenocystathionine + Succinate (R04946, EC 2.5.1.48). Catalysed by cystathionine gamma-synthase: NRO40_19020.
* GA2 <=> Lactosylceramide. GA2 + H2O <=> Lactosylceramide + N-Acetyl-D-galactosamine (R03492, EC 3.2.1.52). Catalysed by hexosaminidase: NRO40_10995, NRO40_18635, NRO40_27295.
* 2',3'-Cyclic GMP <=> Guanosine 3'-phosphate. 2',3'-Cyclic GMP + H2O <=> Guanosine 3'-phosphate (R05135, EC 3.1.4.16). Catalysed by 2',3'-cyclic-nucleotide 2'-phosphodiesterase / 3'-nucleotidase: NRO40_06725.
* Guanosine 3'-phosphate <=> Guanosine. Guanosine 3'-phosphate + H2O <=> Guanosine + Orthophosphate (R02148, EC 3.1.3.6). Catalysed by 2',3'-cyclic-nucleotide 2'-phosphodiesterase / 3'-nucleotidase: NRO40_06725.
* trans-3-Chloroacrylic acid <=> trans-3-Chloroallyl aldehyde. trans-3-Chloroallyl aldehyde + H2O <=> trans-3-Chloroacrylic acid + 2 H+ (R05237, EC 1.2.1.3). Catalysed by aldehyde dehydrogenase (NAD+): NRO40_05350, NRO40_16695, NRO40_18830.
* trans-3-Chloroallyl aldehyde <=> trans-3-Chloro-2-propene-1-ol. trans-3-Chloro-2-propene-1-ol + NAD+ <=> trans-3-Chloroallyl aldehyde + NADH + H+ (R05233, EC 1.1.1.1). Catalysed by S-(hydroxymethyl)glutathione dehydrogenase / alcohol dehydrogenase: NRO40_05345.
* cis-3-Chloroacrylic acid <=> cis-3-Chloroallyl aldehyde. cis-3-Chloroallyl aldehyde + H2O <=> cis-3-Chloroacrylic acid + 2 H+ (R05238, EC 1.2.1.3). Catalysed by aldehyde dehydrogenase (NAD+): NRO40_05350, NRO40_16695, NRO40_18830.
* cis-3-Chloroallyl aldehyde <=> cis-3-Chloro-2-propene-1-ol. cis-3-Chloro-2-propene-1-ol + NAD+ <=> cis-3-Chloroallyl aldehyde + NADH + H+ (R05234, EC 1.1.1.1). Catalysed by S-(hydroxymethyl)glutathione dehydrogenase / alcohol dehydrogenase: NRO40_05345.
* Chloroacetic acid <=> Chloroacetaldehyde. Chloroacetaldehyde + NAD+ + H2O <=> Chloroacetic acid + NADH + H+ (R05286, EC 1.2.1.3). Catalysed by aldehyde dehydrogenase (NAD+): NRO40_05350, NRO40_16695, NRO40_18830.
* Chloroacetic acid <=> Glycolate. Chloroacetic acid + H2O <=> Glycolate + Hydrochloric acid (R05287, EC 3.8.1.3). Catalysed by haloacetate dehalogenase: NRO40_00910.
* Adipate semialdehyde <=> Adipate. Adipate semialdehyde + NADP+ + H2O <=> Adipate + NADPH + H+ (R05099, EC 1.2.1.4). Catalysed by NADP-dependent aldehyde dehydrogenase: NRO40_06140.
* cis-2-Chloro-4-carboxymethylenebut-2-en-1,4-olide <=> 2-Chloromaleylacetate. cis-2-Chloro-4-carboxymethylenebut-2-en-1,4-olide + H2O <=> 2-Chloromaleylacetate (R05511, EC 3.1.1.45). Catalysed by carboxymethylenebutenolidase: NRO40_00625.
* Cobalt-precorrin 3 <=> Cobalt-precorrin 4. Cobalt-precorrin 3 + S-Adenosyl-L-methionine <=> Cobalt-precorrin 4 + S-Adenosyl-L-homocysteine (R05809, EC 2.1.1.131). Catalysed by precorrin-2 C20-methyltransferase / precorrin-3B C17-methyltransferase: NRO40_15545.
* L-Allothreonine <=> Glycine. L-Allothreonine <=> Glycine + Acetaldehyde (R06171, EC 4.1.2.48). Catalysed by threonine aldolase: NRO40_02910.
* 4-Fluoromuconolactone <=> 2-Maleylacetate. 4-Fluoromuconolactone + H2O <=> 2-Maleylacetate + Hydrofluoric acid (R08121, EC 3.1.1.45). Catalysed by carboxymethylenebutenolidase: NRO40_00625.
* 1D-chiro-Inositol <=> 1-Keto-D-chiro-inositol. 1D-chiro-Inositol + NAD+ <=> 1-Keto-D-chiro-inositol + NADH + H+ (R09951, EC 1.1.1.369). Catalysed by myo-inositol 2-dehydrogenase / D-chiro-inositol 1-dehydrogenase: NRO40_02140, NRO40_24490.
* Linamarin <=> Acetone cyanohydrin. Linamarin + H2O <=> Acetone cyanohydrin + beta-D-Glucose (R10040, EC 3.2.1.21). Catalysed by beta-glucosidase: NRO40_01505, NRO40_02290, NRO40_08705, NRO40_25720; beta-glucosidase: NRO40_10455, NRO40_23060, NRO40_25290, NRO40_25695, NRO40_27345.
* (S)-2-Aminobutanoate <=> 2-Oxobutanoate. (S)-2-Aminobutanoate + 2-Oxoglutarate <=> 2-Oxobutanoate + L-Glutamate (R10991, EC 2.6.1.42). Catalysed by branched-chain amino acid aminotransferase: NRO40_04535, NRO40_21345.
* (S)-2-Aminobutanoate <=> gamma-L-Glutamyl-L-2-aminobutyrate. ATP + L-Glutamate + (S)-2-Aminobutanoate <=> ADP + Orthophosphate + gamma-L-Glutamyl-L-2-aminobutyrate (R10993, EC 6.3.2.2). Catalysed by glutamate---cysteine ligase: egtA.
* Bilirubin <=> Biliverdin. Bilirubin + Oxidised coenzyme F420-(gamma-Glu)n <=> Biliverdin + Reduced coenzyme F420-(gamma-Glu)n (R12481, EC 1.3.98.-). Catalysed by F420H(2)-dependent biliverdin reductase: NRO40_15915.
* Daidzin <=> Daidzein. Daidzin + H2O <=> Daidzein + beta-D-Glucose (R13051, EC 3.2.1.21). Catalysed by beta-glucosidase: NRO40_01505, NRO40_02290, NRO40_08705, NRO40_25720; beta-glucosidase: NRO40_10455, NRO40_23060, NRO40_25290, NRO40_25695, NRO40_27345.
* Acyl-[acyl-carrier protein] + Malonyl-[acyl-carrier protein] <=> 3-Oxoacyl-[acyl-carrier protein] + CO2 + Acyl-carrier protein (R02768, EC 2.3.1.179). Catalysed by 3-oxoacyl-[acyl-carrier-protein] synthase II: fabF, NRO40_24545, NRO40_28930.

Other genes on the map:
* NRO40_09970: acyl-CoA desaturase [K00507; EC 1.14.19.1]
* NRO40_12065: fatty acid desaturase [K00507; EC 1.14.19.1]
* NRO40_22925: acyl-CoA desaturase [K00507; EC 1.14.19.1]
* NRO40_24550: acyl-CoA desaturase [K00507; EC 1.14.19.1]
* atpB (NRO40_20660): F0F1 ATP synthase subunit A [K02108]
* NRO40_20670: F0F1 ATP synthase subunit B [K02109]
* atpE (NRO40_20665): ATP synthase F0 subunit C [K02110]
* atpA (NRO40_20680): F0F1 ATP synthase subunit alpha [K02111; EC 7.1.2.2, 7.2.2.1]
* atpD (NRO40_20690): F0F1 ATP synthase subunit beta [K02112; EC 7.1.2.2, 7.2.2.1]
* NRO40_20675: F0F1 ATP synthase subunit delta [K02113]
* NRO40_20695: F0F1 ATP synthase subunit epsilon [K02114]
* NRO40_20685: F0F1 ATP synthase subunit gamma [K02115]
* ctaD (NRO40_02530): cytochrome c oxidase subunit I [K02274; EC 7.1.1.9]
* ctaD (NRO40_07375): cytochrome c oxidase subunit I [K02274; EC 7.1.1.9]
* coxB (NRO40_07380): cytochrome c oxidase subunit II [K02275; EC 7.1.1.9]
* NRO40_07355: heme-copper oxidase subunit III [K02276; EC 7.1.1.9]
* nagB (NRO40_20085): glucosamine-6-phosphate deaminase [K02564; EC 3.5.99.6]
* NRO40_07070: penicillin-binding protein 2 [K03587; EC 3.4.16.4]
* NRO40_00410: FAD-dependent oxidoreductase [K03885; EC 1.6.5.9]
* NRO40_11840: NAD(P)/FAD-dependent oxidoreductase [K03885; EC 1.6.5.9]
* NRO40_14000: NAD(P)/FAD-dependent oxidoreductase [K03885; EC 1.6.5.9]
* NRO40_24890: NAD(P)/FAD-dependent oxidoreductase [K03885; EC 1.6.5.9]
* NRO40_29125: FAD-dependent oxidoreductase [K03885; EC 1.6.5.9]
* NRO40_07350: cytochrome c [K03889; EC 7.1.1.8]
* NRO40_07345: Rieske (2Fe-2S) protein [K03890; EC 7.1.1.8]
* NRO40_07340: cytochrome bc complex cytochrome b subunit [K03891; EC 7.1.1.8]
* NRO40_23300: cytochrome bc complex cytochrome b subunit [K03891; EC 7.1.1.8]
* NRO40_06170: penicillin-binding protein 2 [K05364]
* NRO40_14710: penicillin-binding protein 2 [K05364]
* NRO40_20385: penicillin-binding transpeptidase domain-containing protein [K05364]
* NRO40_19320: penicillin-binding protein [K05366; EC 2.4.99.28, 3.4.16.4]
* mrdA (NRO40_09430): penicillin-binding protein 2 [K05515; EC 3.4.16.4]
* NRO40_12610: D-alanyl-D-alanine carboxypeptidase [K07258; EC 3.4.16.4]
* NRO40_15600: D-alanyl-D-alanine carboxypeptidase [K07258; EC 3.4.16.4]
* NRO40_18570: DUF5136 domain-containing protein [K07258; EC 3.4.16.4]
* dacB (NRO40_16735): D-alanyl-D-alanine carboxypeptidase/D-alanyl-D-alanine-endopeptidase [K07259; EC 3.4.16.4, 3.4.21.-]
* dacB (NRO40_16920): D-alanyl-D-alanine carboxypeptidase/D-alanyl-D-alanine-endopeptidase [K07259; EC 3.4.16.4, 3.4.21.-]
* NRO40_11475: glycosyltransferase family 39 protein [K14340; EC 2.4.1.-]
* NRO40_18300: DoxX family protein [K16937; EC 1.8.5.2]
* NRO40_02680: glucose 1-dehydrogenase [K22969; EC 1.1.1.47]
* NRO40_07370: cytochrome c oxidase subunit 4 [K27109; EC 7.1.1.9]

Modules complete in this genome:
* Valine/isoleucine biosynthesis, pyruvate => valine / 2-oxobutanoate => isoleucine (M00019)
* Serine biosynthesis, glycerate-3P => serine (M00020)
* C10-C20 isoprenoid biosynthesis, bacteria (M00364)
* C10-C20 isoprenoid biosynthesis, archaea (M00365)
* Histidine biosynthesis, PRPP => histidine (M00026)
* Ornithine biosynthesis, glutamate => ornithine (M00028)
* Methionine degradation (M00035)
* De novo purine biosynthesis, PRPP + glutamine => IMP (M00048)
* Adenine ribonucleotide biosynthesis, IMP => ADP,ATP (M00049)
* Guanine ribonucleotide biosynthesis, IMP => GDP,GTP (M00050)
* Pyrimidine ribonucleotide biosynthesis, UMP => UDP/UTP,CDP/CTP (M00052)
* Ectoine biosynthesis, aspartate => ectoine (M00033)
* Deoxyribonucleotide biosynthesis, ADP/GDP/CDP/UDP => dATP/dGTP/dCTP/dUTP (M00053)
* beta-Oxidation, acyl-CoA synthesis (M00086)
* GABA biosynthesis, eukaryotes, putrescine => GABA (M00135)
* Cysteine biosynthesis, homocysteine + serine => cysteine (M00338)
* NADH:quinone oxidoreductase, prokaryotes (M00144)
* Succinate dehydrogenase, prokaryotes (M00149)
* Citrate cycle, first carbon oxidation, oxaloacetate => 2-oxoglutarate (M00010)
* Citrate cycle, second carbon oxidation, 2-oxoglutarate => oxaloacetate (M00011)
* Glycolysis, core module involving three-carbon compounds (M00002)
* Gluconeogenesis, oxaloacetate => fructose-6P (M00003)
* Pentose phosphate pathway (Pentose phosphate cycle) (M00004)
* PRPP biosynthesis, ribose-5P => PRPP (M00005)
* Pentose phosphate pathway, oxidative phase, glucose-6P => ribulose-5P (M00006)
* Glycolysis (Embden-Meyerhof pathway), glucose => pyruvate (M00001)
* NAD biosynthesis, aspartate => quinolinate => NAD (M00115)
* Pantothenate biosynthesis, valine/L-aspartate => pantothenate (M00119)
* Pentose phosphate pathway, non-oxidative phase, fructose-6P => ribose-5P (M00007)
* Citrate cycle (TCA cycle, Krebs cycle) (M00009)
* Proline biosynthesis, glutamate => proline (M00015)
* Lysine biosynthesis, succinyl-DAP pathway, aspartate => lysine (M00016)
* Threonine biosynthesis, aspartate => homoserine => threonine (M00018)
* Coenzyme A biosynthesis, pantothenate => CoA (M00120)
* Cobalamin biosynthesis, cobyrinate a,c-diamide => cobalamin (M00122)
* Biotin biosynthesis, pimeloyl-ACP/CoA => biotin (M00123)
* C5 isoprenoid biosynthesis, non-mevalonate pathway (M00096)
* Lycopene biosynthesis, geranylgeranyl-PP => lycopene (M00097)
* Assimilatory sulfate reduction, sulfate => H2S (M00176)
* Purine degradation, xanthine => urea (M00546)
* Cytochrome bc1 complex respiratory unit (M00151)
* Cytochrome c oxidase, prokaryotes (M00155)
* Glycine cleavage system (M00621)
* Galactose degradation, Leloir pathway, galactose => alpha-D-glucose-1P (M00632)
* UDP-Gal biosynthesis, Gal => UDP-Gal (M00554)
* Isoleucine biosynthesis, threonine => 2-oxobutanoate => isoleucine (M00570)
* F-type ATPase, prokaryotes and chloroplasts (M00157)
* Phosphate acetyltransferase-acetate kinase pathway, acetyl-CoA => acetate (M00579)
* Leucine biosynthesis, 2-oxoisovalerate => 2-oxoisocaproate (M00432)
* CAM (Crassulacean acid metabolism), dark (M00168)
* Pyruvate oxidation, pyruvate => acetyl-CoA (M00307)
* beta-Oxidation (M00087)
* Phosphatidylethanolamine (PE) biosynthesis, PA => PS => PE (M00093)
* Arginine biosynthesis, ornithine => arginine (M00844)
* Siroheme biosynthesis, glutamyl-tRNA => siroheme (M00846)
* dTDP-L-Rha biosynthesis, Glc-1P => dTDP-L-Rha (M00793)
* Lipoic acid biosynthesis, plants and bacteria, octanoyl-ACP => dihydrolipoyl-E2/H (M00881)
* Pyrimidine deoxyribonucleotide biosynthesis, UDP => dTTP (M00938)
* Proline degradation, proline => glutamate (M00970)
* Proline metabolism (M00972)
* Heme biosynthesis, bacteria, glutamyl-tRNA => coproporphyrin III => heme (M00926)
* UDP-GlcNAc biosynthesis, prokaryotes, Fru-6P => UDP-GlcNAc (M00909)
* Adenine ribonucleotide degradation, AMP => Urate (M00958)
* Pyridoxal phosphate biosynthesis, R5P + glyceraldehyde-3P + glutamine => pyridoxal-P (M00916)
* Menaquinone biosynthesis, futalosine pathway (M00930)
* UDP-MurNAc biosynthesis, Fru-6P => UDP-MurNAc (M00995)
* GDP-L-Fuc biosynthesis, GDP-Man => GDP-L-Fuc (M01016)
* Ornithine-ammonia cycle (M00978)
* GDP-D-Rha4N biosynthesis, Fru-6P => GDP-D-Rha4N (M01006)
* GDP-Man biosynthesis, Fru-6P => GDP-Man (M01000)

Related pathways:
* Glycolysis / Gluconeogenesis; Citrate cycle (TCA cycle); Pentose phosphate pathway; Pentose and glucuronate interconversions; Fructose and mannose metabolism; Galactose metabolism; Ascorbate and aldarate metabolism; Fatty acid biosynthesis; Fatty acid degradation; Mycolic acid biosynthesis; Ubiquinone and other terpenoid-quinone biosynthesis; Oxidative phosphorylation; Arginine biosynthesis; Purine metabolism; Pyrimidine metabolism; Alanine, aspartate and glutamate metabolism; Glycine, serine and threonine metabolism; Monobactam biosynthesis; Cysteine and methionine metabolism; Valine, leucine and isoleucine degradation; Valine, leucine and isoleucine biosynthesis; Lysine biosynthesis; Lysine degradation; Penicillin and cephalosporin biosynthesis; Arginine and proline metabolism; Carbapenem biosynthesis; Histidine metabolism; Tyrosine metabolism; Phenylalanine metabolism; Chlorocyclohexane and chlorobenzene degradation; Benzoate degradation; Fluorobenzoate degradation; Tryptophan metabolism; Phenylalanine, tyrosine and tryptophan biosynthesis; Novobiocin biosynthesis; Phenazine biosynthesis; beta-Alanine metabolism; Taurine and hypotaurine metabolism; Selenocompound metabolism; Cyanoamino acid metabolism; D-Amino acid metabolism; Glutathione metabolism; Starch and sucrose metabolism; Other glycan degradation; Other types of O-glycan biosynthesis; Mannose type O-glycan biosynthesis; Amino sugar and nucleotide sugar metabolism; Streptomycin biosynthesis; Polyketide sugar unit biosynthesis; Acarbose and validamycin biosynthesis; Biosynthesis of various nucleotide sugars; O-Antigen repeat unit biosynthesis; Exopolysaccharide biosynthesis; Peptidoglycan biosynthesis; Teichoic acid biosynthesis; Glycerolipid metabolism; Inositol phosphate metabolism; Glycerophospholipid metabolism; alpha-Linolenic acid metabolism; Sphingolipid metabolism; Pyruvate metabolism; Toluene degradation; Chloroalkane and chloroalkene degradation; Naphthalene degradation; Aminobenzoate degradation; Glyoxylate and dicarboxylate metabolism; Nitrotoluene degradation; Propanoate metabolism; Styrene degradation; Butanoate metabolism; C5-Branched dibasic acid metabolism; One carbon pool by folate; Methane metabolism; Carbon fixation by Calvin cycle; Other carbon fixation pathways; Thiamine metabolism; Riboflavin metabolism; Vitamin B6 metabolism; Nicotinate and nicotinamide metabolism; Pantothenate and CoA biosynthesis; Biotin metabolism; Lipoic acid metabolism; Folate biosynthesis; Porphyrin metabolism; Terpenoid backbone biosynthesis; Carotenoid biosynthesis; Pinene, camphor and geraniol degradation; Sesquiterpenoid and triterpenoid biosynthesis; Nitrogen metabolism; Sulfur metabolism; Caprolactam degradation; Degradation of flavonoids; Steroid degradation; Biosynthesis of various other secondary metabolites; Biosynthesis of various antibiotics; Biosynthesis of various plant secondary metabolites; Biosynthesis of unsaturated fatty acids; Biosynthesis of vancomycin group antibiotics
